PS (uditakankananonononono/mega27-02-virtual-cell): Fatty acid activation
Organism: an organism or community that the file does not name
4 reactions and 1 gene.
The model file names no subsystems; reactions are grouped by the subsystem or pathway that their identifiers have in BiGG, VMH, KEGG or MetaCyc, so a group may be only a fragment of its pathway.

- ATP + CoA + Hexadecanoate (n-C16:0) → AMP + Palmitoyl-CoA (n-C16:0CoA) + Diphosphate in the cytosol. Fatty acid  CoA ligase  hexadecanoate (EC 6.2.1.3), encoded by Dsui_1605.
- ATP + CoA + Hexadecenoate (n-C16:1) → AMP + Hexadecenoyl-CoA (n-C16:1CoA) + Diphosphate in the cytosol. Fatty acid  CoA ligase  hexadecenoate, encoded by Dsui_1605.
- ATP + CoA + Octadecenoate (n-C18:1) → AMP + Octadecenoyl-CoA (n-C18:1CoA) + Diphosphate in the cytosol. Fatty acid  CoA ligase  octadecenoate, encoded by Dsui_1605.
- ATP + CoA + Octanoate (n-C8:0) → AMP + Octanoyl-CoA (n-C8:0CoA) + Diphosphate in the cytosol. Fatty-acid--CoA ligase (octanoate) (EC 6.2.1.3), no gene assigned.